Sulfur metabolism in Caecibacter massiliensis Marseille P2974
Subsystem of EMBL GEMs Caecibacter massiliensis Marseille P2974, a genome-scale metabolic model of Caecibacter massiliensis Marseille P2974. It holds 3 reactions and 1 gene.
The model file names no subsystems; reactions are grouped by the subsystem or pathway that their identifiers have in BiGG, VMH, KEGG or MetaCyc, so a group may be only a fragment of its pathway.

1. Adenosine 5'-phosphosulfate reductase;, EC 1.8.4.10
   Adenosine 5'-phosphosulfate + Reduced thioredoxin -> AMP + 2 H+ + Sulfite + Oxidized thioredoxin  (cytosol)

2. FMNH2 dependent monooxygenase
   Reduced FMN + O2 + Taurine -> Aminoacetaldehyde + FMN + H+ + H2O + Sulfite  (cytosol)

3. Aminoacetaldehyde oxidation
   Aminoacetaldehyde + H2O + Nicotinamide adenine dinucleotide -> Glycine + 2 H+ + Nicotinamide adenine dinucleotide - reduced  (cytosol)
   Genes: WP_075581631.1